Xenobiotics metabolism in Streptococcus agalactiae GB00984
Subsystem of AGORA2 Streptococcus agalactiae GB00984, a genome-scale metabolic model of Streptococcus agalactiae GB00984, version 2.01. It holds 26 reactions and 21 genes.

1. alcophosphamide:NAD+ oxidoreductase
   Aldophosphamide + H+ + NADH <=> Alcophosphamide + NAD+  (cytosol)
   Genes: QOR44_RS07990 [WP_001200719.1] or SAG0375_RS120895 or SAG0375_RS117305 or SAG0375_RS117310

2. 2-carboxybenzaldehyde dehydrogenase
   H2O + NAD+ + o-Formylbenzoic acid <=> 2 H+ + NADH + Phthalate  (cytosol)
   Genes: SAG0375_RS121535 or WP_000542446.1

3. cis-3-Chloro-2-propene-1-ol:NAD+ oxidoreductase
   cis-3-Chloro-2-propene-1-ol + NAD+ <=> cis-3-Chloroallyl aldehyde + H+ + NADH  (cytosol)
   Genes: QOR44_RS07990 [WP_001200719.1] or SAG0375_RS117310 or SAG0375_RS120895 or SAG0375_RS117305

4. Cyromazine hydrolase
   Cyclopropylmelamine + H2O + H+ <=> N-Cyclopropylammeline + Ammonium  (cytosol)
   Genes: SAG0375_RS119900

5. N-Cyclopropylammeline Hydrolase
   N-Cyclopropylammeline + H2O + H+ <=> N-Cyclopropylammelide + Ammonium  (cytosol)
   Genes: SAG0375_RS119900

6. N-Cyclopropylammelide Hydrolase
   N-Cyclopropylammelide + H2O + H+ <=> Cyanuric acid + Cyclopropylamine  (cytosol)
   Genes: SAG0375_RS119900

7. Dichloromethane chloride-lyase (chloride-hydrolysing)
   Dichloromethane + H2O <=> 2 Hydrochloric Acid + formaldehyde  (cytosol)
   Genes: SAG0375_RS121155 or WP_000149079.1

8. formaldehyde:NAD+ oxidoreductase (mycothiol-formylating)
   formaldehyde + Mycothiol + NAD+ <=> H+ + NADH + S-Formylmycothiol  (cytosol)
   Genes: WP_000542446.1 or SAG0375_RS121535

9. 5-deoxy-5-fluorocytidine aminohydrolase
   5-Deoxy-5-fluorocytidine + H2O + H+ <=> 5-Deoxy-5-fluorouridine + Ammonium  (cytosol)
   Genes: SAG0375_RS115325

10. N-Formimino-L-aspartate hydroxylase
   N-Formimino-L-aspartate <=> H2O + Imidazolone acetate  (cytosol)
   Genes: SAG0375_RS114155

11. 5-fluorouridine monophosphate:diphosphate phospho-alpha-D-ribosyl-transferase
   5-Fluorouracil + H+ + 5-Phospho-alpha-D-ribose 1-diphosphate <=> 5-Fluorouridine monophosphate + Diphosphate  (cytosol)
   Genes: SAG0375_RS117170 or WP_000220683.1

12. 2-Hydroxy-cyclohexan-1-one amidohydrolase
   epsilon-Caprolactam + H2O <=> 6-Aminohexanoate  (cytosol)
   Genes: SAG0375_RS114155

13. Trichloroethanol:NAD+ Oxidoreductase, EC 1.1.1.1
   Chloral Hydrate + H+ + NADH => Trichloroethanol + H2O + NAD+  (cytosol)
   Genes: SAG0375_RS120895 or SAG0375_RS117305 or SAG0375_RS117310 or QOR44_RS07990 [WP_001200719.1]
   KEGG R07105

14. 4-Hydroxymethylsalicylaldehyde: NAD+ Oxidoreductase
   2-Hydroxy-4-hydroxymethyl-benzaldehyde + H2O + NAD+ <=> 4-Hydroxymethylsalicylate + 2 H+ + NADH  (cytosol)
   Genes: SAG0375_RS121535 or WP_000542446.1

15. 1-Hydroxy-2-naphthaldehyde: NAD+ Oxidoreductase
   1-Hydroxy-2-naphthaldehyde + H2O + NAD+ <=> 1-Hydroxy-2-naphthoate + 2 H+ + NADH  (cytosol)
   Genes: SAG0375_RS121535 or WP_000542446.1

16. 4-hydroxy-5-phenyltetrahydro-1,3-oxazin-2-one:NAD+ oxidoreductase
   4-Hydroxy-5-phenyltetrahydro-1,3-oxazin-2-one + NAD+ <=> 5-Phenyl-1,3-oxazinane-2,4-dione + H+ + NADH  (cytosol)
   Genes: SAG0375_RS117310 or SAG0375_RS117305 or SAG0375_RS120895 or QOR44_RS07990 [WP_001200719.1]

17. ATP:5-methyldeoxycytidine-5-phosphate phosphotransferase
   ATP + Deoxy-5-methylcytidylate <=> 5-Methyldeoxycytidine diphosphate + ADP  (cytosol)
   Genes: pyrH [WP_000433491.1]

18. 3-Methylsalicylaldehyde: NAD+ Oxidoreductase
   H2O + 2-Hydroxy-3-methylbenzaldehyde + NAD+ <=> 3-Methylsalicylate + 2 H+ + NADH  (cytosol)
   Genes: SAG0375_RS121535 or WP_000542446.1

19. 1-Naphthaldehyde: NAD+ Oxidoreductase
   1-Naphthaldehyde + H2O + NAD+ <=> alpha-Naphthoic acid + 2 H+ + NADH  (cytosol)
   Genes: SAG0375_RS121535 or WP_000542446.1

20. 2-Naphthaldehyde: NAD+ Oxidoreductase
   2-Naphthaldehyde + H2O + NAD+ <=> beta-Naphthoic acid + 2 H+ + NADH  (cytosol)
   Genes: WP_000542446.1 or SAG0375_RS121535

21. 2-phenyl-1,3-propanediol monocarbamate:NAD+ oxidoreductase
   2-Phenyl-1,3-propanediol monocarbamate + NAD+ <=> 3-Carbamoyl-2-phenylpropionaldehyde + H+ + NADH  (cytosol)
   Genes: SAG0375_RS117310 or SAG0375_RS117305 or SAG0375_RS120895 or QOR44_RS07990 [WP_001200719.1]

22. ATP:streptomycin 6-phosphotransferase
   ATP + Streptomycin <=> ADP + Streptomycin 6-phosphate  (cytosol)
   Genes: WP_000909526.1 or SAG0375_RS119160

23. Triacetolactone lactonohydrolase
   H2O + Triacetate lactone <=> Triacetate  (cytosol)
   Genes: SAG0375_RS117245

24. trans-3-Chloro-2-propene-1-ol:NAD+ oxidoreductase
   NAD+ + trans-3-Chloro-2-propene-1-ol <=> H+ + NADH + trans-3-Chloroallyl aldehyde  (cytosol)
   Genes: SAG0375_RS117310 or SAG0375_RS120895 or SAG0375_RS117305 or QOR44_RS07990 [WP_001200719.1]

25. 6-thioinosine 5-monophosphate:NAD+ oxidoreductase
   6-Thioinosine 5-monophosphate + H2O + NAD+ <=> 6-Thioxanthine 5-monophosphate + H+ + NADH  (cytosol)
   Genes: guaB [WP_000073440.1]

26. ATP:viomycin O-phosphotransferase
   ATP + Viomycin <=> ADP + H+ + O-Phosphoviomycin  (cytosol)
   Genes: WP_000833757.1 or WP_000744293.1 or SAG0375_RS116360

Genes: QOR44_RS07990, SAG0375_RS120895, SAG0375_RS117305, SAG0375_RS117310, SAG0375_RS121535, WP_000542446.1, SAG0375_RS119900, SAG0375_RS121155, WP_000149079.1, SAG0375_RS115325, SAG0375_RS114155, SAG0375_RS117170, WP_000220683.1, pyrH, WP_000909526.1, SAG0375_RS119160, SAG0375_RS117245, guaB, WP_000833757.1, WP_000744293.1, SAG0375_RS116360